Cardiolipin Biosynthesis CL(i-13:0/i-15:0/i-20:0/i-15:0) (SMP0058124, PW059049)

Organism: Homo sapiens
Category: Metabolite Pathway / Disease

Description:
Cardiolipin (CL) is an important component of the inner mitochondrial membrane where it constitutes about 20% of the total lipid composition. It is essential for the optimal function of numerous enzymes that are involved in mitochondrial energy metabolism. (Wikipedia) Cardiolipin biosynthesis occurs mainly in the mitochondria, but there also exists an alternative synthesis route for CDP-diacylglycerol that takes place in the endoplasmic reticulum. This second route may supplement this pathway. All membrane-localized enzymes are coloured dark green in the image. First, dihydroxyacetone phosphate (or glycerone phosphate) from glycolysis is used by the cytosolic enzyme glycerol-3-phosphate dehydrogenase [NAD(+)] to synthesize sn-glycerol 3-phosphate. Second, the mitochondrial outer membrane enzyme glycerol-3-phosphate acyltransferase esterifies an acyl-group to the sn-1 position of sn-glycerol 3-phosphate to form 1-acyl-sn-glycerol 3-phosphate (lysophosphatidic acid or LPA). Third, the enzyme 1-acyl-sn-glycerol-3-phosphate acyltransferase converts LPA into phosphatidic acid (PA or 1,2-diacyl-sn-glycerol 3-phosphate) by esterifying an acyl-group to the sn-2 position of the glycerol backbone. PA is then transferred to the inner mitochondrial membrane to continue cardiolipin synthesis. Fourth, magnesium-dependent phosphatidate cytidylyltransferase catalyzes the conversion of PA into CDP-diacylglycerol. Fifth, CDP-diacylglycerol--glycerol-3-phosphate 3-phosphatidyltransferase synthesizes phosphatidylglycerophosphate (PGP). Sixth, phosphatidylglycerophosphatase and protein-tyrosine phosphatase dephosphorylates PGP to form phosphatidylglycerol (PG). Last, cardiolipin synthase catalyzes the synthesis of cardiolipin by transferring a phosphatidyl group from a second CDP-diacylglycerol to PG. It requires a divalent metal cation cofactor. Newly synthesized cardiolipins undergo remodeling, a process carried out by the enzyme tafazzin. A mutated tafazzin gene disrupts this post-synthetic remodeling and causes Barth syndrome (BTHS), an X-linked human disease (PMID: 16973164). BTHS patients seem to lack acyl specificity and consequently, many potential cardiolipin species can exist (PMID: 16226238).

Proteins:
Phosphatidate cytidylyltransferase 2 (CDS2, O95674); Cardiolipin synthase (CRLS1, Q9UJA2); CDP-diacylglycerol--glycerol-3-phosphate 3-phosphatidyltransferase, mitochondrial (PGS1, Q32NB8); Glycerol-3-phosphate acyltransferase 1, mitochondrial (GPAM, Q9HCL2); Glycerol-3-phosphate dehydrogenase [NAD(+)], cytoplasmic (GPD1, P21695); Phosphatidylglycerophosphatase and protein-tyrosine phosphatase 1 (PTPMT1, Q8WUK0); 1-acyl-sn-glycerol-3-phosphate acyltransferase epsilon (AGPAT5, Q9NUQ2)

Metabolites:
CDP-DG(i-13:0/i-15:0); CDP-DG(i-20:0/i-15:0); CL(i-13:0/i-15:0/i-20:0/i-15:0); Coenzyme A; Cytidine monophosphate; Cytidine triphosphate; Dihydroxyacetone phosphate; Glycerol 3-phosphate; Hydrogen Ion; Isopentadecanoyl-CoA; Isotridecanoyl-CoA; LPA(i-13:0/0:0); NAD; NADH; PA(i-13:0/i-15:0); PG(i-13:0/i-15:0); PGP(i-13:0/i-15:0); Phosphate; Pyrophosphate; Water

Reactions:
1. NADH + Dihydroxyacetone phosphate + Hydrogen Ion => NAD + Glycerol 3-phosphate; catalysed by Glycerol-3-phosphate dehydrogenase [NAD(+)], cytoplasmic (GPD1)
2. Isotridecanoyl-CoA + Glycerol 3-phosphate => Coenzyme A + LPA(i-13:0/0:0); catalysed by Glycerol-3-phosphate acyltransferase 1, mitochondrial (GPAM)
3. LPA(i-13:0/0:0) + Isopentadecanoyl-CoA => Coenzyme A + PA(i-13:0/i-15:0); catalysed by 1-acyl-sn-glycerol-3-phosphate acyltransferase epsilon (AGPAT5)
4. PA(i-13:0/i-15:0) + Cytidine triphosphate => CDP-DG(i-13:0/i-15:0) + Pyrophosphate; catalysed by Phosphatidate cytidylyltransferase 2 (CDS2); EC 2.7.7.41
5. CDP-DG(i-13:0/i-15:0) + Glycerol 3-phosphate => Cytidine monophosphate + PGP(i-13:0/i-15:0); catalysed by CDP-diacylglycerol--glycerol-3-phosphate 3-phosphatidyltransferase, mitochondrial (PGS1); EC 2.7.8.5
6. Water + PGP(i-13:0/i-15:0) => PG(i-13:0/i-15:0) + Phosphate; catalysed by Phosphatidylglycerophosphatase and protein-tyrosine phosphatase 1 (PTPMT1)
7. PG(i-13:0/i-15:0) + CDP-DG(i-20:0/i-15:0) => Cytidine monophosphate + CL(i-13:0/i-15:0/i-20:0/i-15:0); catalysed by Cardiolipin synthase (CRLS1)

Linked pathways:
Glycolysis via Dihydroxyacetone phosphate

References:
PMID 16678169, PMID 21173190, PMID 22409430, PMID 18238778, PMID 16460752, PMID 24549054, PMID 7772607, PMID 14702039, PMID 17974005